Starch and sucrose metabolism in Clostridioides difficile M68
Subsystem of 699037.5 (emmamglass/PATHGENN), a genome-scale metabolic model of Clostridioides difficile M68. It holds 17 reactions and 38 genes.
The model file names no subsystems; reactions are grouped by the subsystem or pathway that their identifiers have in BiGG, VMH, KEGG or MetaCyc, so a group may be only a fragment of its pathway.
The model names genes by KEGG entries, such as now:GBF35_11770. These are probably homologs, not this organism's own genes.

- D-Glucoside + H2O <-> D-Glucose + ROH in the cytosol. D-Glucoside glucohydrolase (EC 3.2.1.21), encoded by now:GBF35_11770 or noa:BKM31_32915.
- CELB + H2O <-> 2 beta-D-Glucose in the cytosol. Cellobiose Glucohydrolase (EC 3.2.1.21), encoded by now:GBF35_11770 or noa:BKM31_32915.
- Sucrose + Protein N-pros-phosphohistidine <-> 6-Phosphosucrose + Protein histidine in the cytosol. R06212 (EC 2.7.1.69), encoded by cac:CA_C0423 or arf:AR1Y2_1023 or ceu:A7L45_02215 or ppy:PPE_00698 or lack:FLP15_11705 or rum:CK1_30570 or cdc:CD196_0425.
- H2O + 6-Phosphosucrose <-> D-glucose-6-phosphate + D-Fructose in the cytosol. Beta-Fructofuranosidase (EC 3.2.1.26), encoded by cdc:CD196_1725.
- Phosphate + Sucrose <-> D-Fructose + Glucose-1-phosphate in the cytosol. Sucrose:Phosphate Alpha-D-Glucosyltransferase (EC 2.4.1.7), encoded by dori:FH5T_18340.
- Amylose + Glucose-1-phosphate <-> Starch + Phosphate in the cytosol. 1,4-alpha-D-Glucan:orthophosphate alpha-D-glucosyltransferase (EC 2.4.1.1), encoded by theu:HPC62_18380 or pdc:CDIF630_01005.
- ATP + Glucose-1-phosphate -> ADPglucose + PPi in the cytosol. Adenosine Diphosphate Glucose Pyrophosphorylase (EC 2.7.7.27), encoded by cdc:CD196_0833 or cdf:CD630_08820.
- TRHL + Protein N-pros-phosphohistidine <-> Trehalose 6-phosphate + Protein histidine in the cytosol. rxn11965 (EC 2.7.1.69), encoded by pdc:CDIF630_03341 or cdf:CD630_31030 or cpat:CLPA_c03700 or cdf:CD630_30270 or cdc:CD196_2357.
- H2O + Trehalose 6-phosphate <-> ALPHA-D-GLUCOSE + 6-O-phosphonato-alpha-D-glucopyranose in the cytosol. Alpha,Alpha-Trehalose-6-Phosphate Phosphoglucohydrolase (EC 3.2.1.122), encoded by cdf:CD630_13380 or elp:P12B_c3817 or cdf:CD630_30910 or cdf:CD630_08640 or cdf:CD630_30600 or cdf:CD630_25090.
- H2O + maltose-6-phosphate <-> ALPHA-D-GLUCOSE + 6-O-phosphonato-alpha-D-glucopyranose in the cytosol. Maltose-6'-phosphate 6-phosphoglucohydrolase (EC 3.2.1.122), encoded by cdf:CD630_13380 or elp:P12B_c3817 or cdf:CD630_08640 or cdf:CD630_30600 or cdf:CD630_25090.
- beta-D-Glucose 1-phosphate + ALPHA-D-GLUCOSE -> Phosphate + Maltose in the cytosol. Maltose:phosphate 1-beta-D-glucosyltransferase (EC 2.4.1.8), encoded by cdf:CD630_21880.
- Maltose + Protein N-pros-phosphohistidine <-> maltose-6-phosphate + Protein histidine in the cytosol. Protein-N(pai)-phosphohistidine:sugar N(pai)-phosphotransferase (EC 2.7.1.69), encoded by pdc:CDIF630_03341 or cdf:CD630_31030 or cdf:CD630_30270 or cdf:CD630_30300 or cdf:CD630_13360 or cdf:CD630_25100 or cdf:CD630_30610 or cdc:CD196_2357.
- H2O + Maltose <-> 2 ALPHA-D-GLUCOSE in the cytosol. maltose glucohydrolase (EC 3.2.1.20), encoded by cdc:CD196_0424 or bif:N288_07385.
- H2O + Sucrose <-> ALPHA-D-GLUCOSE + FRUCTOSE in the cytosol. R06088 (EC 3.2.1.20, 3.2.1.26, 3.2.1.48), encoded by cdc:CD196_1725 or cdc:CD196_0424 or bif:N288_07385.
- beta-D-Glucose 1-phosphate + ALPHA-D-GLUCOSE -> Phosphate + TRHL in the cytosol. Alpha,Alpha-Trehalose:Orthophosphate Beta-D-Glucosyltransferase (EC 2.4.1.64), encoded by cdc:CD196_2926.
- FRUCTOSE + ATP <-> ADP + H+ + 6-O-phosphonato-beta-D-fructofuranose in the cytosol. Hexokinase (EC 2.7.1.1, 2.7.1.4), encoded by cdc:CD196_1726.
- beta-D-Glucose 1-phosphate <-> beta-D-Glucose 6-phosphate in the cytosol. beta-D-Glucose 1-phosphate 1,6-phosphomutase (EC 5.4.2.6), encoded by cdf:CD630_31280 or cdf:CD630_21890 or cbe:Cbei_1772.

Genes: pdc:CDIF630_03341, cdf:CD630_31030, cpat:CLPA_c03700, cdf:CD630_30270, cdc:CD196_2357, cdf:CD630_30300, cdf:CD630_13360, cdf:CD630_25100, cdf:CD630_30610, now:GBF35_11770, noa:BKM31_32915, cdc:CD196_1726, cac:CA_C0423, arf:AR1Y2_1023, ceu:A7L45_02215, ppy:PPE_00698, lack:FLP15_11705, rum:CK1_30570, cdc:CD196_0425, cdf:CD630_31280, cdf:CD630_21890, cbe:Cbei_1772, cdf:CD630_13380, elp:P12B_c3817, cdf:CD630_08640, cdf:CD630_30600, cdf:CD630_25090, cdf:CD630_30910, theu:HPC62_18380, pdc:CDIF630_01005, cdf:CD630_21880, cdc:CD196_1725, cdc:CD196_0424, bif:N288_07385, dori:FH5T_18340, cdc:CD196_0833, cdf:CD630_08820, cdc:CD196_2926